One subsystem of Path2Models BMID000000141376, a genome-scale metabolic model of Phenylobacterium zucineum (strain HLK1): 13 reactions and 10 genes.
The model assigns no subsystems; reactions are grouped by the KEGG pathway of their KEGG reaction, so a group may be only a fragment of its pathway. Arrows are two-way because the pipeline did not curate directions.

reaction | equation | compartment | EC | gene rule | PMID
sn-Glycerol-3-phosphate:NAD+ 2-oxidoreductase | H(+) + NADH(2-) + glycerone phosphate ⇌ sn-glycerol 3-phosphate(2-) + NAD(+) | intracellular | 1.1.1.261, 1.1.1.8, 1.1.1.94 | PHZ_c3407 | -
acyl-CoA:sn-glycerol-3-phosphate 1-O-acyltransferase | CoA + 1-acyl-sn-glycerol 3-phosphate ⇌ acyl-CoA + sn-glycerol 3-phosphate(2-) | intracellular | 2.3.1.15 | PHZ_c1319 or PHZ_c1660 | -
acyl-CoA:1-acyl-sn-glycerol-3-phosphate 2-O-acyltransferase | a 1,2-diacylglycerol-3-phosphate + CoA ⇌ 1-acyl-sn-glycerol 3-phosphate + acyl-CoA | intracellular | 2.3.1.51 | PHZ_c0627 or PHZ_p0194 | -
sn-Glycero-3-phosphoethanolamine glycerophosphohydrolase | H2O + sn-glycero-3-phosphoethanolamine zwitterion ⇌ H(+) + ethanolamine + sn-glycerol 3-phosphate(2-) | intracellular | 3.1.4.2, 3.1.4.46 | PHZ_c3202 | -
sn-Glycerol-3-phosphate:NADP+ 2-oxidoreductase | H(+) + NADPH + glycerone phosphate ⇌ NADP(+) + sn-glycerol 3-phosphate(2-) | intracellular | 1.1.1.261, 1.1.1.94 | PHZ_c3407 | -
sn-Glycero-3-phosphocholine glycerophosphohydrolase | H2O + L-alpha-glycerophosphocholine ⇌ H(+) + sn-glycerol 3-phosphate(2-) + choline | intracellular | 3.1.4.2, 3.1.4.46 | PHZ_c3202 | -
CDP-diacylglycerol:sn-glycerol-3-phosphate 3-phosphatidyltransferase | H(+) + CMP + 3-(3-sn-phosphatidyl)-sn-glycerol 1-phosphate ⇌ a CDP-diacylglycerol + sn-glycerol 3-phosphate(2-) | intracellular | 2.7.8.5 | PHZ_c0600 | -
CTP:phosphatidate cytidyltransferase | H(+) + diphosphate(3-) + a CDP-diacylglycerol ⇌ H(+) + a 1,2-diacylglycerol-3-phosphate + CTP(3-) | intracellular | 2.7.7.41 | PHZ_c1775 | -
1-Acyl-sn-glycero-3-phosphoethanolamine aldehydohydrolase | H2O + 1-acyl-sn-glycero-3-phosphoethanolamine ⇌ H(+) + sn-glycero-3-phosphoethanolamine zwitterion + fatty acid anion | intracellular | 3.1.1.5 | PHZ_c2949 | -
L-2-Lysophosphatidylethanolamine aldehydohydrolase | H2O + 2-acyl-sn-glycero-3-phosphoethanolamine ⇌ sn-glycero-3-phosphoethanolamine zwitterion + fatty acid anion | intracellular | 3.1.1.5 | PHZ_c2949 | -
R02744 | H2O + 2-acylglycerophosphocholine ⇌ H(+) + L-alpha-glycerophosphocholine + fatty acid anion | intracellular | 3.1.1.5 | PHZ_c2949 | -
1-Acyl-sn-glycero-3-phosphocholine acylhydrolase | H2O + 1-acylglycerophosphocholine ⇌ L-alpha-glycerophosphocholine + fatty acid anion | intracellular | 3.1.1.4, 3.1.1.5 | PHZ_c2949 | -
2-Acyl-sn-glycero-3-phosphoethanolamine O-acyltransferase | 2-acyl-sn-glycero-3-phosphoethanolamine + acyl-[acyl-carrier protein] ⇌ sn-glycero-3-phosphoethanolamine zwitterion + holo-[acyl-carrier protein] | intracellular | 2.3.1.40 | PHZ_c1738 | -

Subsystem: Glycerophospholipid metabolism